One subsystem of AGORA2 Campylobacter jejuni subsp jejuni HB93 13, a genome-scale metabolic model of Campylobacter jejuni subsp jejuni HB93 13, version 2.01: 4 reactions and 3 genes.

1. biuret amidohydrolase
   Biuret + H2O <-> Allophanate + Ammonium  (cytosol)
   Genes: WP_002851936.1 or CJJHB9313_RS02240

2. Biuret amidohydrolase
   Biuret + H2O + H+ <-> CO2 + Ammonium + Urea  (cytosol)
   Genes: CJJHB9313_RS02240 or WP_002851936.1

3. 4-(Ethylamino)-2-hydroxy-6-(isopropylamino)-1,3,5-triazine ethylaminohydrolase
   H2O + H+ + Hydroxyatrazine <-> Ethylamine + N-Isopropylammelide  (cytosol)
   Genes: WP_002855258.1

4. 4-(Ethylamino)-2-hydroxy-6-(isopropylamino)-1,3,5-triazine ethylaminohydrolase
   2-Chloro-4-hydroxy-6-amino-1,3,5-triazine + H2O <-> Hydrochloric Acid + Ammelide  (cytosol)
   Genes: WP_002855258.1

Subsystem: Atrazine degradation